Steroid degradation - Sorangium cellulosum So ce56
KEGG pathway scl00984
Organism: Sorangium cellulosum So ce56 (Prokaryotes > Bacteria > Myxococcota > Sorangium)
Derived from the reference map by orthology, which does not show that the pathway is active here.
Class: Metabolism > Xenobiotics biodegradation and metabolism

## Reactions
Cholesterol => Cholest-4-en-3-one. Cholesterol + Oxygen <=> Cholest-4-en-3-one + Hydrogen peroxide (R01459, EC 1.1.3.6). Catalysed by cholesterol oxidase: sce0787.
3-[(3aS,4S,5R,7aS)-5-Hydroxy-7a-methyl-1-oxooctahydro-1H-inden-4-yl]-3-oxopropanoyl-CoA => Acetyl-CoA + (3aS,4S,5R,7aS)-5-Hydroxy-7a-methyl-1-oxooctahydro-1H-indene-4-carboxyl-CoA. 3-[(3aS,4S,5R,7aS)-5-Hydroxy-7a-methyl-1-oxooctahydro-1H-inden-4-yl]-3-oxopropanoyl-CoA + CoA <=> (3aS,4S,5R,7aS)-5-Hydroxy-7a-methyl-1-oxooctahydro-1H-indene-4-carboxyl-CoA + Acetyl-CoA (R13479, EC 2.3.1.16). Catalysed by acetyl-CoA acyltransferase: sce0049, sce7554.
9-Carboxy-6-methyl-3,7-dioxononanoyl-CoA => Acetyl-CoA + 7-Carboxy-4-methyl-5-oxoheptanoyl-CoA. 9-Carboxy-6-methyl-3,7-dioxononanoyl-CoA + CoA <=> 7-Carboxy-4-methyl-5-oxoheptanoyl-CoA + Acetyl-CoA (R13483, EC 2.3.1.16). Catalysed by acetyl-CoA acyltransferase: sce0049, sce7554.
(25R)-3-Oxocholest-4-en-26-oyl-CoA <=> (25S)-3-Oxocholest-4-en-26-oyl-CoA (R13462, EC 5.1.99.4). Catalysed by alpha-methylacyl-CoA racemase: sce2472.
3,24-Dioxocholest-4-en-26-oyl-CoA => Propanoyl-CoA + 3-Oxochol-4-en-24-oyl-CoA. 3,24-Dioxocholest-4-en-26-oyl-CoA + CoA <=> 3-Oxochol-4-en-24-oyl-CoA + Propanoyl-CoA (R13467, EC 2.3.1.16). Catalysed by acetyl-CoA acyltransferase: sce0049, sce7554.
3,22-Dioxochol-4-en-24-oyl-CoA => Acetyl-CoA + 3-Oxopregnene-20-carboxyl-CoA. 3,22-Dioxochol-4-en-24-oyl-CoA + CoA <=> 3-Oxopregnene-20-carboxyl-CoA + Acetyl-CoA (R13471, EC 2.3.1.16). Catalysed by acetyl-CoA acyltransferase: sce0049, sce7554.

## Other genes on the map
sce4164: hypothetical protein [K20942; EC 1.14.14.27]
